Propanoate metabolism in Lactobacillus kefiranofaciens subsp. kefiranofaciens
Subsystem of KBase model GCF_000214785.1, a genome-scale metabolic model of Lactobacillus kefiranofaciens subsp. kefiranofaciens. It holds 3 reactions and 4 genes.
The model file names no subsystems; reactions are grouped by the subsystem or pathway that their identifiers have in BiGG, VMH, KEGG or MetaCyc, so a group may be only a fragment of its pathway.

1. ATP:propanoate phosphotransferase (rxn00985_c0), EC 2.7.2.1, 2.7.2.15
   ATP + Propionate ⇌ ADP + Propionyl phosphate  (cytosol)
   Genes: WANG_RS07650 and WANG_RS01670 and WANG_RS04985

2. propanoyl-CoA:phosphate propanoyltransferase (rxn00670_c0), EC 2.3.1.-, 2.3.1.222, 2.3.1.8
   Phosphate + Propionyl-CoA ⇌ CoA + Propionyl phosphate  (cytosol)
   Genes: WANG_RS05135

3. propanoyl-CoA:formate C-propanoyltransferase (rxn04794_c0), EC 2.3.1.-, 2.3.1.54
   CoA + 2-Oxobutyrate → Formate + Propionyl-CoA  (cytosol)